# Propanoate metabolism - Nostoc sp. UHCC 0302
KEGG pathway nosz00640
Organism: Nostoc sp. UHCC 0302 (Prokaryotes > Bacteria > Cyanobacteriota > Nostoc)
Projected from a reference pathway through KEGG orthologs, so not all of it need apply to this organism.
Only part of this genome's gene assignments is listed here.
Class: Metabolism > Carbohydrate metabolism

Reactions
  (Z)-But-2-ene-1,2,3-tricarboxylate <=> (2S,3R)-3-Hydroxybutane-1,2,3-tricarboxylate. (2S,3R)-3-Hydroxybutane-1,2,3-tricarboxylate <=> (Z)-But-2-ene-1,2,3-tricarboxylate + H2O (R04425, EC 4.2.1.99). Catalysed by aconitate hydratase 2 / 2-methylisocitrate dehydratase: acnB (WKK05_17020).
  Propanoyl-CoA <=> Propionyladenylate. Propionyladenylate + CoA <=> AMP + Propanoyl-CoA (R00926, EC 6.2.1.1). Catalysed by acetyl-CoA synthetase: acs (WKK05_34355).
  Propionyladenylate <=> Propanoate. ATP + Propanoate <=> Diphosphate + Propionyladenylate (R01354, EC 6.2.1.1). Catalysed by acetyl-CoA synthetase: acs.
  Enzyme N6-(dihydrolipoyl)lysine => Enzyme N6-(lipoyl)lysine. Enzyme N6-(dihydrolipoyl)lysine + NAD+ <=> Enzyme N6-(lipoyl)lysine + NADH + H+ (R07618, EC 1.8.1.4). Catalysed by dihydrolipoyl dehydrogenase: lpdA (WKK05_14905).
  Acetyl-CoA => Malonyl-CoA. ATP + Acetyl-CoA + HCO3- <=> ADP + Orthophosphate + Malonyl-CoA (R00742, EC 6.4.1.2). Catalysed by acetyl-CoA carboxylase, biotin carboxylase subunit: accC (WKK05_30195); acetyl-CoA carboxylase carboxyl transferase subunit beta: accD (WKK05_35735); acetyl-CoA carboxylase biotin carboxyl carrier protein: accB (WKK05_21495).
